KBase model GCF_000218625.1: Alanine, aspartate and glutamate metabolism
Organism: Flexistipes sinusarabici DSM 4947
15 reactions and 20 genes.
The model file names no subsystems; reactions are grouped by the subsystem or pathway that their identifiers have in BiGG, VMH, KEGG or MetaCyc, so a group may be only a fragment of its pathway.

- H2O + NADP + 4-Oxobutanoate → NADPH + Succinate + 2 H+ in the cytosol. Succinate-semialdehyde:NADP+ oxidoreductase (EC 1.2.1.16, 1.2.1.79), encoded by FLEXSI_RS09810.
- H2O + O2 + L-Aspartate → NH3 + H2O2 + Oxaloacetate in the cytosol. L-Aspartic acid:oxygen oxidoreductase (deaminating) (EC 1.4.3.16, 1.4.3.2), encoded by FLEXSI_RS05910.
- 2-Oxoglutarate + L-Aspartate ⇌ L-Glutamate + Oxaloacetate in the cytosol. L-Aspartate:2-oxoglutarate aminotransferase (EC 2.6.1.1), encoded by FLEXSI_RS10385 and FLEXSI_RS11605 and FLEXSI_RS11225 and FLEXSI_RS00625.
- L-Glutamine + D-fructose-6-phosphate ⇌ L-Glutamate + D-Glucosamine phosphate in the cytosol. L-glutamine:D-fructose-6-phosphate isomerase (deaminating) (EC 2.6.1.16), encoded by FLEXSI_RS00640 and FLEXSI_RS03660.
- 2 H2O + NAD + 1-Pyrroline-5-carboxylate ⇌ NADH + L-Glutamate + H+ in the cytosol. (S)-1-pyrroline-5-carboxylate:NAD+ oxidoreductase (EC 1.5.1.12), encoded by FLEXSI_RS07285.
- H2O + NAD + L-Glutamate ⇌ NADH + NH3 + 2-Oxoglutarate + H+ in the cytosol. L-Glutamate:NAD+ oxidoreductase (deaminating) (EC 1.4.1.2, 1.4.1.3, 1.4.1.4), encoded by FLEXSI_RS07905.
- H2O + NADP + L-Glutamate ⇌ NADPH + NH3 + 2-Oxoglutarate + H+ in the cytosol. L-Glutamate:NADP+ oxidoreductase (deaminating) (EC 1.4.1.3, 1.4.1.4), encoded by FLEXSI_RS06680.
- NADP + 2 L-Glutamate ⇌ NADPH + 2-Oxoglutarate + L-Glutamine + H+ in the cytosol. L-Glutamate:NADP+ oxidoreductase (transaminating) (EC 1.4.1.13), encoded by FLEXSI_RS11220 and FLEXSI_RS06215 and FLEXSI_RS06225.
- H2O + L-Glutamine → NH3 + L-Glutamate in the cytosol. L-Glutamine amidohydrolase (EC 3.5.1.2, 3.5.1.38, 6.3.5.4), encoded by FLEXSI_RS09190.
- ATP + NH3 + L-Glutamate → ADP + Phosphate + L-Glutamine + H+ in the cytosol. L-Glutamate:ammonia ligase (ADP-forming) (EC 6.3.1.2), encoded by FLEXSI_RS03820 and FLEXSI_RS03565.
- H2O + NAD + 4-Oxobutanoate → NADH + Succinate + 2 H+ in the cytosol. Succinate-semialdehyde:NAD+ oxidoreductase (EC 1.2.1.16, 1.2.1.24), encoded by FLEXSI_RS09810.
- H2O + NAD + L-Alanine ⇌ NADH + NH3 + Pyruvate + H+ in the cytosol. L-Alanine:NAD+ oxidoreductase (deaminating) (EC 1.4.1.1), encoded by FLEXSI_RS11470.
- ATP + L-Aspartate + Citrulline ⇌ PPi + AMP + 2 H+ + L-Argininosuccinate in the cytosol. L-Citrulline:L-aspartate ligase (AMP-forming) (EC 6.3.4.5), encoded by FLEXSI_RS10320.
- L-Argininosuccinate ⇌ L-Arginine + Fumarate in the cytosol. 2-(Nomega-L-arginino)succinate arginine-lyase (fumarate-forming) (EC 4.3.2.1), encoded by FLEXSI_RS03155.
- ATP + NH3 + L-Aspartate → PPi + AMP + 2 H+ + L-Asparagine in the cytosol. L-Aspartate:ammonia ligase (AMP-forming) (EC 6.3.1.1, 6.3.5.4), no gene assigned.